# Metabolic pathways - Rhodococcus oxybenzonivorans (part 3 of 10)
KEGG pathway roz01100
Organism: Rhodococcus oxybenzonivorans (Prokaryotes > Bacteria > Actinomycetota > Rhodococcus)
Derived from the reference map by orthology, which does not show that the pathway is active here.
Only part of this genome's gene assignments is listed here.

[Deoxyribonucleotide biosynthesis, ADP/GDP/CDP/UDP => dATP/dGTP/dCTP/dUTP (module M00053, complete in this genome)]
(7) New starting compound: UDP <=> dUDP. dUDP + Thioredoxin disulfide + H2O <=> Thioredoxin + UDP (R02018, EC 1.17.4.1). Catalysed by ribonucleoside-diphosphate reductase alpha chain: CBI38_18575; ribonucleoside-diphosphate reductase beta chain: CBI38_18570, CBI38_19685, CBI38_37010.
(8) dUDP <=> dUTP. ATP + dUDP <=> ADP + dUTP (R02331, EC 2.7.4.6). Catalysed by nucleoside-diphosphate kinase: CBI38_11275.

[Benzoate degradation, benzoate => catechol / methylbenzoate => methylcatechol (module M00551, complete in this genome)]
(1) Benzoate <=> (1R,6S)-1,6-Dihydroxycyclohexa-2,4-diene-1-carboxylate. Benzoate + NADH + H+ + Oxygen <=> (1R,6S)-1,6-Dihydroxycyclohexa-2,4-diene-1-carboxylate + NAD+ (R05621, EC 1.14.12.10). Catalysed by benzoate/toluate 1,2-dioxygenase subunit alpha: CBI38_27115; benzoate/toluate 1,2-dioxygenase subunit beta: CBI38_27120; benzoate/toluate 1,2-dioxygenase reductase component: CBI38_27125.
(2) (1R,6S)-1,6-Dihydroxycyclohexa-2,4-diene-1-carboxylate <=> Catechol. (1R,6S)-1,6-Dihydroxycyclohexa-2,4-diene-1-carboxylate + NAD+ <=> Catechol + NADH + CO2 + H+ (R00813, EC 1.3.1.25). Catalysed by dihydroxycyclohexadiene carboxylate dehydrogenase: benD (CBI38_27130).
(3) New starting compound: Toluate <=> cis-1,2-Dihydroxy-4-methylcyclohexa-3,5-diene-1-carboxylate. Toluate + Oxygen + NADH + H+ <=> cis-1,2-Dihydroxy-4-methylcyclohexa-3,5-diene-1-carboxylate + NAD+ (R05290, EC 1.14.12.-). Catalysed by benzoate/toluate 1,2-dioxygenase subunit alpha: CBI38_27115; benzoate/toluate 1,2-dioxygenase subunit beta: CBI38_27120; benzoate/toluate 1,2-dioxygenase reductase component: CBI38_27125.
(4) cis-1,2-Dihydroxy-4-methylcyclohexa-3,5-diene-1-carboxylate <=> 4-Methylcatechol. cis-1,2-Dihydroxy-4-methylcyclohexa-3,5-diene-1-carboxylate + NAD+ <=> 4-Methylcatechol + CO2 + NADH + H+ (R05292, EC 1.3.1.67). Catalysed by dihydroxycyclohexadiene carboxylate dehydrogenase: benD.
(5) New starting compound: o-Toluate <=> 1,2-Dihydroxy-6-methylcyclohexa-3,5-dienecarboxylate. o-Toluate + Oxygen + NADH + H+ <=> 1,2-Dihydroxy-6-methylcyclohexa-3,5-dienecarboxylate + NAD+ (R05428, EC 1.14.12.-). Catalysed by benzoate/toluate 1,2-dioxygenase subunit alpha: CBI38_27115; benzoate/toluate 1,2-dioxygenase subunit beta: CBI38_27120; benzoate/toluate 1,2-dioxygenase reductase component: CBI38_27125.
(6) 1,2-Dihydroxy-6-methylcyclohexa-3,5-dienecarboxylate <=> 2,3-Dihydroxytoluene. 1,2-Dihydroxy-6-methylcyclohexa-3,5-dienecarboxylate + NAD+ <=> 2,3-Dihydroxytoluene + NADH + CO2 + H+ (R05314, EC 1.3.1.68). Catalysed by dihydroxycyclohexadiene carboxylate dehydrogenase: benD.
(7) New starting compound: m-Methylbenzoate <=> 1,6-Dihydroxy-5-methylcyclohexa-2,4-dienecarboxylate. m-Methylbenzoate + NADH + Oxygen + H+ <=> 1,6-Dihydroxy-5-methylcyclohexa-2,4-dienecarboxylate + NAD+ (R05665, EC 1.14.12.-). Catalysed by benzoate/toluate 1,2-dioxygenase subunit alpha: CBI38_27115; benzoate/toluate 1,2-dioxygenase subunit beta: CBI38_27120; benzoate/toluate 1,2-dioxygenase reductase component: CBI38_27125.
(8) 1,6-Dihydroxy-5-methylcyclohexa-2,4-dienecarboxylate <=> 2,3-Dihydroxytoluene. 1,6-Dihydroxy-5-methylcyclohexa-2,4-dienecarboxylate + NAD+ <=> 2,3-Dihydroxytoluene + CO2 + NADH + H+ (R05309, EC 1.3.1.-). Catalysed by dihydroxycyclohexadiene carboxylate dehydrogenase: benD.

[Siroheme biosynthesis, glutamyl-tRNA => siroheme (module M00846, complete in this genome)]
(1) L-Glutamyl-tRNA(Glu) <=> (S)-4-Amino-5-oxopentanoate. Reaction R04109 (CBI38_07845), as in step 1 of module M00926.
(2) (S)-4-Amino-5-oxopentanoate <=> 5-Aminolevulinate. Reaction R02272 (CBI38_07905), as in step 2 of module M00926.
(3) 5-Aminolevulinate <=> Porphobilinogen. Reaction R00036 (CBI38_07860), as in step 3 of module M00926.
(4) Porphobilinogen <=> Hydroxymethylbilane. Reaction R00084 (CBI38_07850), as in step 4 of module M00926.
(5) Hydroxymethylbilane <=> Uroporphyrinogen III. Reaction R03165 (CBI38_18915, CBI38_21035, CBI38_07855), as in step 5 of module M00926.
(6) Uroporphyrinogen III <=> Precorrin 2. Reaction R03194 (CBI38_17805, CBI38_07855), as in step 1 of module M00925.
(7) Precorrin 2 <=> Sirohydrochlorin. Precorrin 2 + NAD+ <=> Sirohydrochlorin + NADH + H+ (R03947, EC 1.3.1.76). Catalysed by uroporphyrin-III C-methyltransferase / precorrin-2 dehydrogenase / sirohydrochlorin ferrochelatase: CBI38_17805.
(8) Sirohydrochlorin <=> Siroheme. Siroheme + 2 H+ <=> Fe2+ + Sirohydrochlorin (R02864, EC 4.99.1.4). Catalysed by uroporphyrin-III C-methyltransferase / precorrin-2 dehydrogenase / sirohydrochlorin ferrochelatase: CBI38_17805.

[Shikimate pathway, phosphoenolpyruvate + erythrose-4P => chorismate (module M00022, complete in this genome)]
(1) Phosphoenolpyruvate + D-Erythrose 4-phosphate <=> 2-Dehydro-3-deoxy-D-arabino-heptonate 7-phosphate. Phosphoenolpyruvate + D-Erythrose 4-phosphate + H2O <=> 2-Dehydro-3-deoxy-D-arabino-heptonate 7-phosphate + Orthophosphate (R01826, EC 2.5.1.54). Catalysed by 3-deoxy-7-phosphoheptulonate synthase: CBI38_06290, CBI38_12325.
(2) 2-Dehydro-3-deoxy-D-arabino-heptonate 7-phosphate <=> 3-Dehydroquinate. 2-Dehydro-3-deoxy-D-arabino-heptonate 7-phosphate <=> 3-Dehydroquinate + Orthophosphate (R03083, EC 4.2.3.4). Catalysed by 3-dehydroquinate synthase: CBI38_16025.
(3) 3-Dehydroquinate <=> 3-Dehydroshikimate. 3-Dehydroquinate <=> 3-Dehydroshikimate + H2O (R03084, EC 4.2.1.10). Catalysed by 3-dehydroquinate dehydratase II: CBI38_11105.
(4) 3-Dehydroshikimate <=> Shikimate. Shikimate + NADP+ <=> 3-Dehydroshikimate + NADPH + H+ (R02413, EC 1.1.1.25). Catalysed by shikimate dehydrogenase: CBI38_10245.
(5) Shikimate <=> Shikimate 3-phosphate. ATP + Shikimate <=> ADP + Shikimate 3-phosphate (R02412, EC 2.7.1.71). Catalysed by shikimate kinase: CBI38_16030.
(6) Shikimate 3-phosphate <=> 5-O-(1-Carboxyvinyl)-3-phosphoshikimate. Phosphoenolpyruvate + Shikimate 3-phosphate <=> Orthophosphate + 5-O-(1-Carboxyvinyl)-3-phosphoshikimate (R03460, EC 2.5.1.19). Catalysed by 3-phosphoshikimate 1-carboxyvinyltransferase: CBI38_19060.
(7) 5-O-(1-Carboxyvinyl)-3-phosphoshikimate <=> Chorismate. 5-O-(1-Carboxyvinyl)-3-phosphoshikimate <=> Chorismate + Orthophosphate (R01714, EC 4.2.3.5). Catalysed by chorismate synthase: CBI38_16035.

[Trans-cinnamate degradation, trans-cinnamate => acetyl-CoA (module M00545, complete in this genome)]
(1) trans-Cinnamate <=> cis-3-(3-Carboxyethenyl)-3,5-cyclohexadiene-1,2-diol. trans-Cinnamate + Oxygen + NADH + H+ <=> cis-3-(3-Carboxyethenyl)-3,5-cyclohexadiene-1,2-diol + NAD+ (R06783, EC 1.14.12.19). Catalysed by 3-phenylpropionate/trans-cinnamate dioxygenase ferredoxin reductase component: CBI38_31580, CBI38_08695, CBI38_11040, CBI38_21755, CBI38_22425, CBI38_22740, CBI38_22905, CBI38_28150, CBI38_30940, CBI38_31495, CBI38_32220, CBI38_34510, CBI38_37140.
(2) cis-3-(3-Carboxyethenyl)-3,5-cyclohexadiene-1,2-diol <=> trans-2,3-Dihydroxycinnamate. Reaction R06785.
(3) From the substrate of step 1: trans-Cinnamate <=> trans-3-Hydroxycinnamate. Reaction R06781.
(4) trans-3-Hydroxycinnamate <=> trans-2,3-Dihydroxycinnamate. trans-3-Hydroxycinnamate + Oxygen + NADH + H+ <=> trans-2,3-Dihydroxycinnamate + H2O + NAD+ (R06787, EC 1.14.13.127). Catalysed by 3-(3-hydroxy-phenyl)propionate hydroxylase: CBI38_01060, CBI38_04640, CBI38_08915.
(5) trans-2,3-Dihydroxycinnamate <=> 2-Hydroxy-6-ketononatrienedioate. trans-2,3-Dihydroxycinnamate + Oxygen <=> 2-Hydroxy-6-ketononatrienedioate (R06788, EC 1.13.11.16). Catalysed by 2,3-dihydroxyphenylpropionate 1,2-dioxygenase: mhpB (CBI38_30650), mhpB (CBI38_32800).
(6) 2-Hydroxy-6-ketononatrienedioate <=> 2-Hydroxy-2,4-pentadienoate. 2-Hydroxy-6-ketononatrienedioate + H2O <=> 2-Hydroxy-2,4-pentadienoate + Fumarate (R06789, EC 3.7.1.14). Catalysed by 2-hydroxy-6-oxonona-2,4-dienedioate hydrolase: CBI38_30665, CBI38_32795.
(7) 2-Hydroxy-2,4-pentadienoate <=> 4-Hydroxy-2-oxopentanoate. 2-Hydroxy-2,4-pentadienoate + H2O <=> 4-Hydroxy-2-oxopentanoate (R02601, EC 4.2.1.80). Catalysed by 2-keto-4-pentenoate hydratase: CBI38_00770, CBI38_04140, CBI38_13995, CBI38_22775, CBI38_27960, CBI38_30705.
(8) 4-Hydroxy-2-oxopentanoate <=> Acetaldehyde. Acetaldehyde + Pyruvate <=> 4-Hydroxy-2-oxopentanoate (R00750, EC 4.1.3.39). Catalysed by 4-hydroxy 2-oxovalerate aldolase: CBI38_00780, CBI38_04150, CBI38_22805, CBI38_27970, CBI38_30695.
(9) Acetaldehyde <=> Acetyl-CoA. Acetaldehyde + CoA + NAD+ <=> Acetyl-CoA + NADH + H+ (R00228, EC 1.2.1.10). Catalysed by acetaldehyde dehydrogenase (acetylating): CBI38_32700; acetaldehyde dehydrogenase: CBI38_00775, CBI38_04145, CBI38_14000, CBI38_22800, CBI38_27965, CBI38_30700.

[Pyrimidine deoxyribonucleotide biosynthesis, UDP => dTTP (module M00938, complete in this genome)]
(1) UDP <=> dUDP. Reaction R02018 (CBI38_18575, CBI38_18570, CBI38_19685, CBI38_37010), as in step 7 of module M00053.
(2) dUDP <=> dUTP. Reaction R02331 (CBI38_11275), as in step 8 of module M00053.
(3) dUTP <=> dUMP. dUTP + H2O <=> dUMP + Diphosphate (R02100, EC 3.6.1.23). Catalysed by dUTP diphosphatase: CBI38_17165.
(4) dUMP <=> dTMP. dUMP + 5,10-Methylenetetrahydrofolate <=> Dihydrofolate + dTMP (R02101, EC 2.1.1.45). Catalysed by thymidylate synthase: CBI38_06995. Alternatively: 5,10-Methylenetetrahydrofolate + dUMP + NADPH + H+ <=> Tetrahydrofolate + dTMP + NADP+ (R06613, EC 2.1.1.148). Catalysed by thymidylate synthase (FAD): thyX (CBI38_17585).
(5) dTMP <=> dTDP. ATP + dTMP <=> ADP + dTDP (R02094, EC 2.7.4.9). Catalysed by dTMP kinase: CBI38_19135.
(6) dTDP <=> dTTP. ATP + dTDP <=> ADP + dTTP (R02093, EC 2.7.4.6). Catalysed by nucleoside-diphosphate kinase: CBI38_11275.

[UDP-MurNAc biosynthesis, Fru-6P => UDP-MurNAc (module M00995, complete in this genome)]
(1) D-Fructose 6-phosphate <=> D-Glucosamine 6-phosphate. L-Glutamine + D-Fructose 6-phosphate <=> L-Glutamate + D-Glucosamine 6-phosphate (R00768, EC 2.6.1.16). Catalysed by glutamine---fructose-6-phosphate transaminase (isomerizing): CBI38_19855.
(2) D-Glucosamine 6-phosphate <=> alpha-D-Glucosamine 1-phosphate. alpha-D-Glucosamine 1-phosphate <=> D-Glucosamine 6-phosphate (R02060, EC 5.4.2.10). Catalysed by phosphoglucosamine mutase: CBI38_19880.
(3) alpha-D-Glucosamine 1-phosphate <=> N-Acetyl-alpha-D-glucosamine 1-phosphate. Acetyl-CoA + alpha-D-Glucosamine 1-phosphate <=> CoA + N-Acetyl-alpha-D-glucosamine 1-phosphate (R05332, EC 2.3.1.157). Catalysed by bifunctional UDP-N-acetylglucosamine pyrophosphorylase / glucosamine-1-phosphate N-acetyltransferase: CBI38_22260.
(4) N-Acetyl-alpha-D-glucosamine 1-phosphate <=> UDP-N-acetyl-alpha-D-glucosamine. UTP + N-Acetyl-alpha-D-glucosamine 1-phosphate <=> Diphosphate + UDP-N-acetyl-alpha-D-glucosamine (R00416, EC 2.7.7.23). Catalysed by bifunctional UDP-N-acetylglucosamine pyrophosphorylase / glucosamine-1-phosphate N-acetyltransferase: CBI38_22260.
(5) UDP-N-acetyl-alpha-D-glucosamine <=> UDP-N-acetyl-3-(1-carboxyvinyl)-D-glucosamine. Phosphoenolpyruvate + UDP-N-acetyl-alpha-D-glucosamine <=> UDP-N-acetyl-3-(1-carboxyvinyl)-D-glucosamine + Orthophosphate (R00660, EC 2.5.1.7). Catalysed by UDP-N-acetylglucosamine 1-carboxyvinyltransferase: CBI38_10640.
(6) UDP-N-acetyl-3-(1-carboxyvinyl)-D-glucosamine <=> UDP-N-acetylmuramate. UDP-N-acetylmuramate + NAD+ <=> UDP-N-acetyl-3-(1-carboxyvinyl)-D-glucosamine + NADH + H+ (R03191, EC 1.3.1.98). Catalysed by UDP-N-acetylmuramate dehydrogenase: CBI38_07700. Alternatively: UDP-N-acetylmuramate + NADP+ <=> UDP-N-acetyl-3-(1-carboxyvinyl)-D-glucosamine + NADPH + H+ (R03192, EC 1.3.1.98). Catalysed by UDP-N-acetylmuramate dehydrogenase: CBI38_07700.

[Glyoxylate cycle (module M00012, complete in this genome)]
(1) Acetyl-CoA + Oxaloacetate <=> Citrate. Reaction R00351 (CBI38_06550, CBI38_06570), as in step 1 of module M00009.
(2) Citrate <=> cis-Aconitate. Reaction R01325 (CBI38_15690, acnA), as in step 2 of module M00009.
(3) cis-Aconitate <=> Isocitrate. Reaction R01900 (CBI38_15690, acnA), as in step 2 of module M00009.
(4) Isocitrate <=> Glyoxylate. Isocitrate <=> Succinate + Glyoxylate (R00479, EC 4.1.3.1). Catalysed by isocitrate/methylisocitrate lyase: CBI38_07525.
(5) Acetyl-CoA + Glyoxylate <=> (S)-Malate. (S)-Malate + CoA <=> Acetyl-CoA + H2O + Glyoxylate (R00472, EC 2.3.3.9). Catalysed by malate synthase: CBI38_13330.
(6) (S)-Malate <=> Oxaloacetate. Reaction R00342 (CBI38_32680), as in step 10 of module M00009.

[Threonine biosynthesis, aspartate => homoserine => threonine (module M00018, complete in this genome)]
(1) L-Aspartate <=> 4-Phospho-L-aspartate. Reaction R00480 (CBI38_03150), as in step 1 of module M00016.
(2) 4-Phospho-L-aspartate <=> L-Aspartate 4-semialdehyde. Reaction R02291 (CBI38_03155), as in step 2 of module M00016.
(3) L-Aspartate 4-semialdehyde <=> L-Homoserine. L-Homoserine + NAD+ <=> L-Aspartate 4-semialdehyde + NADH + H+ (R01773, EC 1.1.1.3). Catalysed by homoserine dehydrogenase: CBI38_10540. Alternatively: L-Homoserine + NADP+ <=> L-Aspartate 4-semialdehyde + NADPH + H+ (R01775, EC 1.1.1.3). Catalysed by homoserine dehydrogenase: CBI38_10540.
(4) L-Homoserine <=> O-Phospho-L-homoserine. ATP + L-Homoserine <=> ADP + O-Phospho-L-homoserine (R01771, EC 2.7.1.39). Catalysed by homoserine kinase: CBI38_10550.
(5) O-Phospho-L-homoserine <=> L-Threonine. O-Phospho-L-homoserine + H2O <=> L-Threonine + Orthophosphate (R01466, EC 4.2.3.1). Catalysed by threonine synthase: CBI38_10545.

[Lycopene biosynthesis, geranylgeranyl-PP => lycopene (module M00097, complete in this genome)]
(1) Geranylgeranyl diphosphate <=> Prephytoene diphosphate. 2 Geranylgeranyl diphosphate <=> Diphosphate + Prephytoene diphosphate (R02065, EC 2.5.1.32). Catalysed by 15-cis-phytoene synthase: CBI38_12340.
(2) Prephytoene diphosphate <=> 15-cis-Phytoene. Prephytoene diphosphate <=> Diphosphate + 15-cis-Phytoene (R04218, EC 2.5.1.32). Catalysed by 15-cis-phytoene synthase: CBI38_12340.
(3) 15-cis-Phytoene <=> 15,9'-dicis-Phytofluene. Reaction R09653.
(4) 15,9'-dicis-Phytofluene <=> 9,15,9'-tricis-zeta-Carotene. Reaction R09654.
(5) 9,15,9'-tricis-zeta-Carotene <=> 9,9'-dicis-zeta-Carotene. Reaction R09655.
(6) 9,9'-dicis-zeta-Carotene <=> 7,9,9'-tricis-Neurosporene. Reaction R09656.
(7) 7,9,9'-tricis-Neurosporene <=> 7,9,7',9'-tetracis-Lycopene. Reaction R09658.
(8) 7,9,7',9'-tetracis-Lycopene <=> Lycopene. Reaction R07512.
(9) From the product of step 2: 15-cis-Phytoene <=> all-trans-Phytofluene. 15-cis-Phytoene + Acceptor <=> all-trans-Phytofluene + Reduced acceptor (R09692, EC 1.3.99.28, 1.3.99.29, 1.3.99.31). Catalysed by phytoene desaturase: CBI38_12350.
(10) all-trans-Phytofluene <=> all-trans-zeta-Carotene. all-trans-Phytofluene + Acceptor <=> all-trans-zeta-Carotene + Reduced acceptor (R04787, EC 1.3.99.28, 1.3.99.29, 1.3.99.31). Catalysed by phytoene desaturase: CBI38_12350.
(11) all-trans-zeta-Carotene <=> all-trans-Neurosporene. all-trans-zeta-Carotene + Reduced acceptor + Oxygen <=> all-trans-Neurosporene + 2 H2O + Acceptor (R04798, EC 1.3.99.26, 1.3.99.28, 1.3.99.31). Catalysed by phytoene desaturase: CBI38_12350.
(12) all-trans-Neurosporene <=> Lycopene. all-trans-Neurosporene + Reduced acceptor + Oxygen <=> Lycopene + Acceptor + 2 H2O (R04800, EC 1.3.99.26, 1.3.99.31). Catalysed by phytoene desaturase: CBI38_12350.

[Purine degradation, xanthine => urea (module M00546, complete in this genome)]
(1) Xanthine <=> Urate. Xanthine + NAD+ + H2O <=> Urate + NADH + H+ (R02103, EC 1.17.1.4). Catalysed by xanthine dehydrogenase YagR molybdenum-binding subunit: CBI38_14520; xanthine dehydrogenase YagS FAD-binding subunit: CBI38_14525; xanthine dehydrogenase YagT iron-sulfur-binding subunit: CBI38_14530.
(2) Urate <=> 5-Hydroxyisourate. Urate + Oxygen + H2O <=> 5-Hydroxyisourate + Hydrogen peroxide (R02106, EC 1.7.3.3). Catalysed by urate oxidase: CBI38_03995.
(3) 5-Hydroxyisourate <=> 5-Hydroxy-2-oxo-4-ureido-2,5-dihydro-1H-imidazole-5-carboxylate. 5-Hydroxyisourate + H2O <=> 5-Hydroxy-2-oxo-4-ureido-2,5-dihydro-1H-imidazole-5-carboxylate (R06601, EC 3.5.2.17). Catalysed by 5-hydroxyisourate hydrolase: CBI38_04000.
(4) 5-Hydroxy-2-oxo-4-ureido-2,5-dihydro-1H-imidazole-5-carboxylate <=> (S)-Allantoin. 5-Hydroxy-2-oxo-4-ureido-2,5-dihydro-1H-imidazole-5-carboxylate <=> (S)-Allantoin + CO2 (R06604, EC 4.1.1.97). Catalysed by 2-oxo-4-hydroxy-4-carboxy-5-ureidoimidazoline decarboxylase: CBI38_04005.
(5) (S)-Allantoin <=> Allantoate. (S)-Allantoin + H2O <=> Allantoate (R02425, EC 3.5.2.5). Catalysed by allantoinase: CBI38_04020.
(6) Allantoate <=> Urea. Allantoate + H2O <=> (S)-Ureidoglycolate + Urea (R02422, EC 3.5.3.4). Catalysed by allantoicase: CBI38_04025.

[Adenine ribonucleotide degradation, AMP => Urate (module M00958, complete in this genome)]
(1) AMP <=> IMP. Reaction R00181.
(2) IMP <=> Inosine. IMP + H2O <=> Inosine + Orthophosphate (R01126, EC 3.1.3.5). Catalysed by 5'-nucleotidase: CBI38_02560; 5'-nucleotidase: CBI38_07050; 5'/3'-nucleotidase: CBI38_29755, CBI38_32725.
(3) From the substrate of step 1: AMP <=> Adenosine. AMP + H2O <=> Adenosine + Orthophosphate (R00183, EC 3.1.3.5). Catalysed by 5'-nucleotidase: CBI38_02560; 5'-nucleotidase: CBI38_07050; 5'/3'-nucleotidase: CBI38_29755, CBI38_32725.
(4) Adenosine <=> Inosine. Adenosine + H2O <=> Inosine + Ammonia (R01560, EC 3.5.4.4). Catalysed by adenosine deaminase: CBI38_19510; purine-nucleoside/S-methyl-5'-thioadenosine phosphorylase / adenosine deaminase: CBI38_12465.
(5) Inosine <=> Hypoxanthine. Inosine + Orthophosphate <=> Hypoxanthine + alpha-D-Ribose 1-phosphate (R01863, EC 2.4.2.1). Catalysed by purine-nucleoside phosphorylase: CBI38_19470; purine-nucleoside/S-methyl-5'-thioadenosine phosphorylase / adenosine deaminase: CBI38_12465.
(6) Hypoxanthine <=> Xanthine. Hypoxanthine + NAD+ + H2O <=> Xanthine + NADH + H+ (R01768, EC 1.17.1.4). Catalysed by xanthine dehydrogenase YagR molybdenum-binding subunit: CBI38_14520; xanthine dehydrogenase YagS FAD-binding subunit: CBI38_14525; xanthine dehydrogenase YagT iron-sulfur-binding subunit: CBI38_14530.
(7) Xanthine <=> Urate. Reaction R02103 (CBI38_14520, CBI38_14525, CBI38_14530), as in step 1 of module M00546.

[Ornithine-ammonia cycle (module M00978, complete in this genome)]
(1) Ammonia <=> L-Glutamine. ATP + L-Glutamate + Ammonia <=> ADP + Orthophosphate + L-Glutamine (R00253, EC 6.3.1.2). Catalysed by glutamine synthetase: CBI38_08805, CBI38_09170, CBI38_11800, CBI38_12035, CBI38_12085, CBI38_24805.
(2) L-Glutamine <=> Carbamoyl phosphate. 2 ATP + L-Glutamine + HCO3- + H2O <=> 2 ADP + Orthophosphate + L-Glutamate + Carbamoyl phosphate (R00575, EC 6.3.5.5). Catalysed by carbamoyl-phosphate synthase large subunit: carB (CBI38_15975); carbamoyl-phosphate synthase small subunit: CBI38_15980.
(3) Carbamoyl phosphate <=> L-Citrulline. Carbamoyl phosphate + L-Ornithine <=> Orthophosphate + L-Citrulline (R01398, EC 2.1.3.3). Catalysed by ornithine carbamoyltransferase: CBI38_13095.
(4) L-Citrulline <=> N-(L-Arginino)succinate. ATP + L-Citrulline + L-Aspartate <=> AMP + Diphosphate + N-(L-Arginino)succinate (R01954, EC 6.3.4.5). Catalysed by argininosuccinate synthase: CBI38_13105.
(5) N-(L-Arginino)succinate <=> L-Arginine. N-(L-Arginino)succinate <=> Fumarate + L-Arginine (R01086, EC 4.3.2.1). Catalysed by argininosuccinate lyase: CBI38_13110.
(6) L-Arginine <=> CO2 + Ammonia. L-Arginine + 2 H2O <=> L-Ornithine + CO2 + 2 Ammonia (R13308, EC 3.5.3.27). Catalysed by arginine dihydrolase: CBI38_19900.

[Mycolic acid biosynthesis, meromycolic acid + alpha-carboxyacyl-CoA + trehalose => TMM => TDM/mAGP/GMM (module M00887, complete in this genome)]
(1) Very-long-chain acyl-CoA <=> Very-long-chain alpha-carboxyacyl-CoA. ATP + Very-long-chain acyl-CoA + HCO3- <=> ADP + Orthophosphate + Very-long-chain alpha-carboxyacyl-CoA (R13256, EC 6.4.1.-). Catalysed by acetyl-CoA/propionyl-CoA/long-chain acyl-CoA carboxylase, biotin carboxylase, biotin carboxyl carrier protein: CBI38_00385, CBI38_19340; long-chain acyl-CoA carboxylase carboxyl transferase subunit: CBI38_02245; propionyl-CoA/long-chain acyl-CoA carboxylase carboxyl transferase subunit: CBI38_19290; acyl-CoA carboxylase epsilon subunit: CBI38_19295.
(2) New starting compound: Meromycolic acid <=> Meromycoloyl-[acp Pks13]. ATP + Meromycolic acid + Acyl-carrier protein <=> AMP + Diphosphate + Meromycoloyl-[acp Pks13] (R13274, EC 6.2.1.-). Catalysed by fatty acyl-AMP ligase FadD32: CBI38_02235.
(3) Meromycoloyl-[acp Pks13] + Very-long-chain alpha-carboxyacyl-CoA + alpha,alpha-Trehalose <=> Trehalose mycolic-beta-ketoester. Meromycoloyl-[acp] + Very-long-chain alpha-carboxyacyl-CoA + alpha,alpha-Trehalose <=> Trehalose mycolic-beta-ketoester + CoA + CO2 + Acyl-carrier protein (R13275). Catalysed by polyketide synthase 13: CBI38_02240.
(4) Trehalose mycolic-beta-ketoester <=> Trehalose monomycolate. Trehalose monomycolate + NADP+ <=> Trehalose mycolic-beta-ketoester + NADPH + H+ (R13276). Catalysed by mycolic acid reductase: CBI38_10895.
(5) Trehalose monomycolate <=> Trehalose dimycolate. 2 Trehalose monomycolate <=> alpha,alpha-Trehalose + Trehalose dimycolate (R13277, EC 2.3.1.122). Catalysed by diacylglycerol O-acyltransferase / trehalose O-mycolyltransferase / mycolyltransferase Ag85: CBI38_02205, CBI38_02210, CBI38_07125.
(6) From the product of step 4: Trehalose monomycolate <=> mAGP. Trehalose monomycolate + AGP <=> alpha,alpha-Trehalose + mAGP (R13278, EC 2.3.1.-). Catalysed by diacylglycerol O-acyltransferase / trehalose O-mycolyltransferase / mycolyltransferase Ag85: CBI38_02205, CBI38_02210, CBI38_07125.
(7) From the product of step 4: Trehalose monomycolate + D-Glucose <=> Glucose monomycolate. Trehalose monomycolate + D-Glucose <=> alpha,alpha-Trehalose + Glucose monomycolate (R13280, EC 2.3.1.-). Catalysed by diacylglycerol O-acyltransferase / trehalose O-mycolyltransferase / mycolyltransferase Ag85: CBI38_02205, CBI38_02210, CBI38_07125.

[Ornithine biosynthesis, glutamate => ornithine (module M00028, complete in this genome)]
(1) L-Glutamate <=> N-Acetyl-L-glutamate. Acetyl-CoA + L-Glutamate <=> CoA + N-Acetyl-L-glutamate (R00259, EC 2.3.1.1). Catalysed by amino-acid N-acetyltransferase: CBI38_17550; glutamate N-acetyltransferase / amino-acid N-acetyltransferase: CBI38_13080; N-acetylglutamate synthase: CBI38_07260.
(2) N-Acetyl-L-glutamate <=> N-Acetyl-L-glutamate 5-phosphate. ATP + N-Acetyl-L-glutamate <=> ADP + N-Acetyl-L-glutamate 5-phosphate (R02649, EC 2.7.2.8). Catalysed by acetylglutamate kinase: CBI38_13085.
(3) N-Acetyl-L-glutamate 5-phosphate <=> N-Acetyl-L-glutamate 5-semialdehyde. N-Acetyl-L-glutamate 5-semialdehyde + Orthophosphate + NADP+ <=> N-Acetyl-L-glutamate 5-phosphate + NADPH + H+ (R03443, EC 1.2.1.38). Catalysed by N-acetyl-gamma-glutamyl-phosphate reductase: CBI38_13075.
(4) N-Acetyl-L-glutamate 5-semialdehyde <=> N-Acetylornithine. N-Acetylornithine + 2-Oxoglutarate <=> N-Acetyl-L-glutamate 5-semialdehyde + L-Glutamate (R02283, EC 2.6.1.11). Catalysed by acetylornithine/N-succinyldiaminopimelate aminotransferase: CBI38_13090.
(5) N-Acetylornithine <=> L-Ornithine. N-Acetylornithine + L-Glutamate <=> L-Ornithine + N-Acetyl-L-glutamate (R02282, EC 2.3.1.35). Catalysed by glutamate N-acetyltransferase / amino-acid N-acetyltransferase: CBI38_13080.

[Guanine ribonucleotide biosynthesis, IMP => GDP,GTP (module M00050, complete in this genome)]
(1) IMP <=> Xanthosine 5'-phosphate. IMP + NAD+ + H2O <=> Xanthosine 5'-phosphate + NADH + H+ (R01130, EC 1.1.1.205). Catalysed by IMP dehydrogenase: CBI38_19745, CBI38_19750.
(2) Xanthosine 5'-phosphate <=> GMP. ATP + Xanthosine 5'-phosphate + Ammonia <=> AMP + Diphosphate + GMP (R01230, EC 6.3.5.2). Catalysed by GMP synthase (glutamine-hydrolysing): CBI38_19735. Alternatively: ATP + Xanthosine 5'-phosphate + L-Glutamine + H2O <=> AMP + Diphosphate + GMP + L-Glutamate (R01231, EC 6.3.5.2). Catalysed by GMP synthase (glutamine-hydrolysing): CBI38_19735.
(3) GMP <=> GDP. ATP + GMP <=> ADP + GDP (R00332, EC 2.7.4.8). Catalysed by guanylate kinase: CBI38_15960.
(4) GDP <=> GTP. ATP + GDP <=> ADP + GTP (R00330, EC 2.7.4.6). Catalysed by nucleoside-diphosphate kinase: CBI38_11275.

[Pyrimidine ribonucleotide biosynthesis, UMP => UDP/UTP,CDP/CTP (module M00052, complete in this genome)]
(1) UMP <=> UDP. ATP + UMP <=> ADP + UDP (R00158, EC 2.7.4.22). Catalysed by uridylate kinase: CBI38_17945.
(2) UDP <=> UTP. ATP + UDP <=> ADP + UTP (R00156, EC 2.7.4.6). Catalysed by nucleoside-diphosphate kinase: CBI38_11275.
(3) UTP <=> CTP. ATP + UTP + Ammonia <=> ADP + Orthophosphate + CTP (R00571, EC 6.3.4.2). Catalysed by CTP synthase: CBI38_13200. Alternatively: ATP + UTP + L-Glutamine + H2O <=> ADP + Orthophosphate + CTP + L-Glutamate (R00573, EC 6.3.4.2). Catalysed by CTP synthase: CBI38_13200.
(4) CTP <=> CDP. ATP + CDP <=> ADP + CTP (R00570, EC 2.7.4.6). Catalysed by nucleoside-diphosphate kinase: CBI38_11275.

[Ectoine biosynthesis, aspartate => ectoine (module M00033, complete in this genome)]
(1) L-Aspartate <=> 4-Phospho-L-aspartate. Reaction R00480 (CBI38_03150), as in step 1 of module M00016.
(2) 4-Phospho-L-aspartate <=> L-Aspartate 4-semialdehyde. Reaction R02291 (CBI38_03155), as in step 2 of module M00016.
(3) L-Aspartate 4-semialdehyde <=> L-2,4-Diaminobutanoate. L-Glutamate + L-Aspartate 4-semialdehyde <=> 2-Oxoglutarate + L-2,4-Diaminobutanoate (R06977, EC 2.6.1.76). Catalysed by diaminobutyrate-2-oxoglutarate transaminase: CBI38_11320, CBI38_21295, CBI38_28575.
(4) L-2,4-Diaminobutanoate <=> N(gamma)-Acetyldiaminobutyrate. L-2,4-Diaminobutanoate + Acetyl-CoA <=> N(gamma)-Acetyldiaminobutyrate + CoA (R06978, EC 2.3.1.178). Catalysed by L-2,4-diaminobutyric acid acetyltransferase: CBI38_11325.
(5) N(gamma)-Acetyldiaminobutyrate <=> Ectoine. N(gamma)-Acetyldiaminobutyrate <=> H2O + Ectoine (R06979, EC 4.2.1.108). Catalysed by L-ectoine synthase: ectC (CBI38_11315).

[Coenzyme A biosynthesis, pantothenate => CoA (module M00120, complete in this genome)]
(1) Pantothenate <=> D-4'-Phosphopantothenate. ATP + Pantothenate <=> ADP + D-4'-Phosphopantothenate (R03018, EC 2.7.1.33). Catalysed by type I pantothenate kinase: CBI38_22030; type III pantothenate kinase: CBI38_03650.
(2) D-4'-Phosphopantothenate <=> (R)-4'-Phosphopantothenoyl-L-cysteine. CTP + D-4'-Phosphopantothenate + L-Cysteine <=> CMP + Diphosphate + (R)-4'-Phosphopantothenoyl-L-cysteine (R04231, EC 6.3.2.5). Catalysed by phosphopantothenoylcysteine decarboxylase / phosphopantothenate---cysteine ligase: CBI38_15950.
(3) (R)-4'-Phosphopantothenoyl-L-cysteine <=> Pantetheine 4'-phosphate. (R)-4'-Phosphopantothenoyl-L-cysteine <=> Pantetheine 4'-phosphate + CO2 (R03269, EC 4.1.1.36). Catalysed by phosphopantothenoylcysteine decarboxylase / phosphopantothenate---cysteine ligase: CBI38_15950.
(4) Pantetheine 4'-phosphate <=> Dephospho-CoA. ATP + Pantetheine 4'-phosphate <=> Diphosphate + Dephospho-CoA (R03035, EC 2.7.7.3). Catalysed by pantetheine-phosphate adenylyltransferase: CBI38_18185.
(5) Dephospho-CoA <=> CoA. ATP + Dephospho-CoA <=> ADP + CoA (R00130, EC 2.7.1.24). Catalysed by dephospho-CoA kinase: CBI38_12980.

[Biotin biosynthesis, pimeloyl-ACP/CoA => biotin (module M00123, complete in this genome)]
(1) Pimeloyl-[acyl-carrier protein] <=> 8-Amino-7-oxononanoate. Pimeloyl-[acyl-carrier protein] + L-Alanine <=> 8-Amino-7-oxononanoate + Acyl-carrier protein + CO2 (R10124, EC 2.3.1.47). Catalysed by 8-amino-7-oxononanoate synthase: CBI38_12625.
(2) New starting compound: Pimeloyl-CoA <=> 8-Amino-7-oxononanoate. Pimeloyl-CoA + L-Alanine <=> 8-Amino-7-oxononanoate + CoA + CO2 (R03210, EC 2.3.1.47). Catalysed by 8-amino-7-oxononanoate synthase: CBI38_12625.
(3) 8-Amino-7-oxononanoate <=> 7,8-Diaminononanoate. S-Adenosyl-L-methionine + 8-Amino-7-oxononanoate <=> S-Adenosyl-4-methylthio-2-oxobutanoate + 7,8-Diaminononanoate (R03231, EC 2.6.1.62). Catalysed by adenosylmethionine---8-amino-7-oxononanoate aminotransferase: CBI38_12620.
(4) 7,8-Diaminononanoate <=> Dethiobiotin. ATP + 7,8-Diaminononanoate + CO2 <=> ADP + Orthophosphate + Dethiobiotin (R03182, EC 6.3.3.3). Catalysed by dethiobiotin synthetase: CBI38_12630.
(5) Dethiobiotin <=> Biotin. Dethiobiotin + Sulfur donor + 2 S-Adenosyl-L-methionine + 2 e- + 2 H+ <=> Biotin + 2 L-Methionine + 2 5'-Deoxyadenosine (R01078, EC 2.8.1.6). Catalysed by biotin synthase: CBI38_12680.

[Assimilatory sulfate reduction, sulfate => H2S (module M00176, complete in this genome)]
(1) Sulfate <=> Adenylyl sulfate. ATP + Sulfate <=> Diphosphate + Adenylyl sulfate (R00529, EC 2.7.7.4). Catalysed by bifunctional enzyme CysN/CysC: CBI38_10425; sulfate adenylyltransferase subunit 1: CBI38_11535; sulfate adenylyltransferase subunit 2: CBI38_10420, CBI38_11540.
(2) Adenylyl sulfate <=> 3'-Phosphoadenylyl sulfate. ATP + Adenylyl sulfate <=> ADP + 3'-Phosphoadenylyl sulfate (R00509, EC 2.7.1.25). Catalysed by bifunctional enzyme CysN/CysC: CBI38_10425.
(3) 3'-Phosphoadenylyl sulfate <=> Sulfite. Thioredoxin + 3'-Phosphoadenylyl sulfate <=> Thioredoxin disulfide + Sulfite + Adenosine 3',5'-bisphosphate (R02021, EC 1.8.4.8). Catalysed by phosphoadenosine phosphosulfate reductase: CBI38_11545, CBI38_36445.
(4) Sulfite <=> Hydrogen sulfide. Hydrogen sulfide + 3 NADP+ + 3 H2O <=> Sulfite + 3 NADPH + 3 H+ (R00858, EC 1.8.1.2). Catalysed by sulfite reductase (NADPH) flavoprotein alpha-component: CBI38_09015, CBI38_30410. Alternatively: Hydrogen sulfide + 6 Oxidized ferredoxin + 3 H2O <=> Sulfite + 6 Reduced ferredoxin + 6 H+ (R00859, EC 1.8.7.1). Catalysed by sulfite reductase (ferredoxin): CBI38_11550, CBI38_25945.

[Fatty acid biosynthesis, initiation (module M00082, complete in this genome)]
(1) Acetyl-CoA <=> Malonyl-CoA. Reaction R00742 (CBI38_14855, CBI38_33375, CBI38_14780, CBI38_14850, CBI38_19035, CBI38_33370, CBI38_00385, CBI38_19340, CBI38_11875), as in step 1 of module M00885.
(2) Malonyl-CoA <=> Malonyl-[acyl-carrier protein]. Reaction R01626 (CBI38_11890, CBI38_10845), as in step 2 of module M00885.
(3) From the substrate of step 1: Acetyl-CoA <=> Acetyl-[acyl-carrier protein]. Acetyl-CoA + Acyl-carrier protein <=> CoA + Acetyl-[acyl-carrier protein] (R01624, EC 2.3.1.-). Catalysed by fatty acid synthase, bacteria type: CBI38_10845.
(4) Acetyl-[acyl-carrier protein] + Malonyl-[acyl-carrier protein] <=> Acetoacetyl-[acp]. Reaction R04355 (CBI38_10845), as in step 1 of module M00083.
Alternative to steps 3-4: Acetyl-CoA + Malonyl-[acyl-carrier protein] <=> Acetoacetyl-[acp]. Acetyl-CoA + Malonyl-[acyl-carrier protein] <=> Acetoacetyl-[acp] + CoA + CO2 (R10707, EC 2.3.1.180). Catalysed by 3-oxoacyl-[acyl-carrier-protein] synthase III: CBI38_07070, CBI38_09470, CBI38_09475.

[Galactofuranan biosynthesis, decaprenyl phosphate + UDP-GlcNAc (+ dTDP-Rha/UDP-Galf) => GL-5 (module M00888, complete in this genome)]
(1) Decaprenol phosphate + UDP-N-acetyl-D-glucosamine <=> GlcNAc-pyrophosphoryldecaprenol. UDP-N-acetyl-D-glucosamine + Decaprenol phosphate <=> UMP + GlcNAc-pyrophosphoryldecaprenol (R12075, EC 2.7.8.35). Catalysed by UDP-GlcNAc:undecaprenyl-phosphate/decaprenyl-phosphate GlcNAc-1-phosphate transferase: CBI38_10580.
(2) GlcNAc-pyrophosphoryldecaprenol + dTDP-L-rhamnose <=> Rhamnosyl-N-acetyl-glucosaminyl-decaprenyl diphosphate. dTDP-L-rhamnose + GlcNAc-pyrophosphoryldecaprenol <=> dTDP + Rhamnosyl-N-acetyl-glucosaminyl-decaprenyl diphosphate (R12077, EC 2.4.1.289). Catalysed by N-acetylglucosaminyl-diphospho-decaprenol L-rhamnosyltransferase: CBI38_19220.
(3) Rhamnosyl-N-acetyl-glucosaminyl-decaprenyl diphosphate + UDP-alpha-D-galactofuranose <=> Glycolipid 3. UDP-alpha-D-galactofuranose + Rhamnosyl-N-acetyl-glucosaminyl-decaprenyl diphosphate <=> UDP + Glycolipid 3 (R12078, EC 2.4.1.287). Catalysed by rhamnopyranosyl-N-acetylglucosaminyl-diphospho-decaprenol beta-1,3/1,4-galactofuranosyltransferase: CBI38_02480.
(4) Glycolipid 3 <=> Glycolipid 4. UDP-alpha-D-galactofuranose + Glycolipid 3 <=> UDP + Glycolipid 4 (R12079, EC 2.4.1.287). Catalysed by rhamnopyranosyl-N-acetylglucosaminyl-diphospho-decaprenol beta-1,3/1,4-galactofuranosyltransferase: CBI38_02480.
(5) Glycolipid 4 <=> Glycolipid 5. UDP-alpha-D-galactofuranose + Glycolipid 4 <=> UDP + Glycolipid 5 (R12080, EC 2.4.1.288). Catalysed by galactofuranosylgalactofuranosylrhamnosyl-N-acetylglucosaminyl-diphospho-decaprenol beta-1,5/1,6-galactofuranosyltransferase: CBI38_02185, CBI38_02465.

[GABA (gamma-Aminobutyrate) shunt (module M00027, complete in this genome)]
(1) L-Glutamate <=> 4-Aminobutanoate. L-Glutamate <=> 4-Aminobutanoate + CO2 (R00261, EC 4.1.1.15). Catalysed by glutamate decarboxylase: CBI38_20675.
